glycerolipid metabolism in an organism or community that the file does not name
Subsystem of Model Exported from COBRA Toolbox (emilpaulitz/PCM), a genome-scale metabolic model of an organism or community that the file does not name. It holds 5 reactions and 2 genes.

reaction | equation | compartment | EC | gene rule | PMID
R01036: glycerol:NAD+ oxidoreductase | Nicotinamide adenine dinucleotide + Glycerol => Nicotinamide adenine dinucleotide - reduced + H+, proton + D-Glyceraldehyde | chloroplast | 1.1.1.21, 1.1.1.72 | - | -
SQD1: UDP-sulfoquinovose synthase | UDP-Glucose + H+, proton + Sulfite => H2O, water + UDP-6-sulfoquinovose | chloroplast | 3.13.1.1 | ATSah_0_4G41340 | -
R01752: D-glyceraldehyde:NAD+ oxidoreductase | H2O, water + Nicotinamide adenine dinucleotide + D-Glyceraldehyde => Nicotinamide adenine dinucleotide - reduced + 2 H+, proton + Glycerate | chloroplast | 1.2.1.3 | At4g34240 | -
R00847: ATP:glycerol 3-phosphotransferase | Adenosine 5-triphosphate + Glycerol <=> Adenosine 5-diphosphate + H+, proton + sn-Glycerol 3-phosphate | chloroplast | 2.7.1.30 | - | -
R01041: glycerol:NADP+ oxidoreductase | Nicotinamide adenine dinucleotide phosphate + Glycerol => Nicotinamide adenine dinucleotide phosphate - reduced + H+, proton + D-Glyceraldehyde | chloroplast | 1.1.1.2, 1.1.1.21, 1.1.1.372, 1.1.1.72 | - | -